# phospholipid biosynthesis CL(15:0cyclo/16:1(9Z)/15:0cyclo/18:1(9Z)) (PW001122)

Organism: Escherichia coli K-12 MG1655
Source: ECMDB

## Reactions of these enzymes among the pathway's metabolites
1. Dihydroxyacetone phosphate + Hydrogen Ion + NADPH => NADP + Glycerol 3-phosphate; enzyme: Glycerol-3-phosphate dehydrogenase [NAD(P)+] (gpsA)
2. DG(19:1(9Z)/18:1(9Z)/0:0) + Hydrogen Ion + Cytidine triphosphate => Pyrophosphate + CDP-DG(19:1(9Z)/18:1(9Z)); enzyme: Phosphatidate cytidylyltransferase (cdsA)
3. CDP-DG(19:1(9Z)/18:1(9Z)) + Glycerol 3-phosphate => Hydrogen Ion + Cytidine monophosphate + PGP(18:1(9Z)/18:1(9Z)); enzyme: CDP-diacylglycerol--glycerol-3-phosphate 3-phosphatidyltransferase (pgsA)
4. CDP-DG(19:1(9Z)/18:1(9Z)) + Glycerol 3-phosphate => PGP(16:0/16:0) + Cytidine monophosphate + Hydrogen Ion; enzyme: CDP-diacylglycerol--glycerol-3-phosphate 3-phosphatidyltransferase (pgsA)
5. PGP(16:0/16:0) + Water => PG(15:0/16:1) + Phosphate; enzyme: Phosphatidylglycerophosphatase A (pgpA), Phosphatidylglycerophosphatase B (pgpB)
6. Hydrogen Ion + PS(18:1(9Z)/16:0) => Carbon dioxide + PE(18:1(9Z)/15:0); enzyme: Phosphatidylserine decarboxylase proenzyme (psd)

## Proteins
1-acyl-sn-glycerol-3-phosphate acyltransferase (plsC, b3018, P26647); Acyl carrier protein (acpP, b1094, P0A6A8); CDP-diacylglycerol--glycerol-3-phosphate 3-phosphatidyltransferase (pgsA, b1912, P0ABF8); CDP-diacylglycerol--serine O-phosphatidyltransferase (pssA, b2585, P23830); Cardiolipin synthase C (clsC, b1046, P75919); Glycerol-3-phosphate acyltransferase (plsB, b4041, P0A7A7); Glycerol-3-phosphate dehydrogenase [NAD(P)+] (gpsA, b3608, P0A6S7); Phosphatidate cytidylyltransferase (cdsA, b0175, P0ABG1); Phosphatidylglycerophosphatase A (pgpA, b0418, P18200); Phosphatidylglycerophosphatase B (pgpB, b1278, P0A924); Phosphatidylserine decarboxylase proenzyme (psd, b4160, P0A8K1)

## Metabolites
CDP-DG(19:1(9Z)/18:1(9Z)); CL(15:0cyclo/16:1(9Z)/15:0cyclo/18:1(9Z)); Carbon dioxide; Coenzyme A; Cytidine monophosphate; Cytidine triphosphate; DG(19:1(9Z)/18:1(9Z)/0:0); Dihydroxyacetone phosphate; Ethanolamine; Glycerol 3-phosphate; Hydrogen ion; L-Serine; LPA(18:1(9Z)/0:0); NADP; NADPH; Octadecenoyl-CoA (N-C18:1CoA); PE(18:1(9Z)/15:0); PG(15:0/16:1); PGP(16:0/16:0); PGP(18:1(9Z)/18:1(9Z)); PS(18:1(9Z)/16:0); PS(19:iso/18:1(9Z)); Phosphate; Pyrophosphate; Stearoyl-CoA; Water